Autophagy - yeast in Yarrowia lipolytica
Subsystem of v4.1.2 (Halion1/dFBA-Y.lipo), a genome-scale metabolic model of Yarrowia lipolytica. It holds 15 reactions and 6 genes.

1. 4PP-IP5 pyrophosphorylation to 4,5-PP2-IP4, EC 2.7.4.21
   4-diphospho-1D-myo-inositol pentakisphosphate + ATP + 2 H+ -> 4,5-bis(diphospho)-1D-myo-inositol tetrakisphosphate + ADP + H2O  (cytoplasm)
   Genes: YALI0F14025g
   Evidence: PMID 17412958
   Note: Reaction included due to orthology with S. cerevisiae gene, added by getModelFromHomology

2. 5-diphosphoinositol-1,2,3,4,6-pentakisphosphate synthase, EC 2.7.4.21
   ATP + H+ + myo-inositol hexakisphosphate -> 5-diphospho-1D-myo-inositol pentakisphosphate + ADP  (cytoplasm)
   Genes: YALI0F14025g
   Evidence: PMID 11956213
   KEGG R09087
   Note: Reaction included due to orthology with S. cerevisiae gene, added by getModelFromHomology

3. 6PP-IP5 pyrophosphorylation to 5,6-PP2-IP4, EC 2.7.4.21
   6-diphospho-1D-myo-inositol pentakisphosphate + ATP + 2 H+ -> 5,6-bis(diphospho)-1D-myo-inositol tetrakisphosphate + ADP + H2O  (cytoplasm)
   Genes: YALI0F14025g
   Evidence: PMID 17412958
   Note: Reaction included due to orthology with S. cerevisiae gene, added by getModelFromHomology

4. diphosphoinositol-1,3,4,6-tetrakisphosphate synthase, EC 2.7.4.21
   ATP + 5 H+ + myo-inositol 1,3,4,5,6-pentakisphosphate + 2 phosphate -> 5,6-bis(diphospho)-1D-myo-inositol tetrakisphosphate + ADP + 2 H2O  (cytoplasm)
   Genes: YALI0F14025g
   Evidence: PMID 11956213
   Note: Reaction included due to orthology with S. cerevisiae gene, added by getModelFromHomology

5. inositol-1,4,5-triphosphate 6-kinase, nucleus, EC 2.7.1.151
   1D-myo-inositol 1,4,5-trisphosphate + ATP + H+ -> 1D-myo-inositol 1,4,5,6-tetrakisphosphate + ADP  (nucleus)
   Genes: YALI0B11286g
   Evidence: PMID 11956213
   KEGG R05800
   Note: Reaction included due to orthology with S. cerevisiae gene, added by getModelFromHomology

6. inositol-1,4,5,6- tetrakisphosphate 3-kinase, nucleus, EC 2.7.1.151
   1D-myo-inositol 1,4,5,6-tetrakisphosphate + ATP + H+ -> ADP + myo-inositol 1,3,4,5,6-pentakisphosphate  (nucleus)
   Genes: YALI0B11286g
   Evidence: PMID 11956213
   KEGG R05801
   Note: Reaction included due to orthology with S. cerevisiae gene, added by getModelFromHomology

7. inositol-1,4,5-trisphosphate 3-kinase, nucleus, EC 2.7.1.151
   1D-myo-inositol 1,4,5-trisphosphate + ATP + H+ -> 1D-myo-inositol 1,3,4,5-tetrakisphosphate + ADP  (nucleus)
   Genes: YALI0B11286g
   Evidence: PMID 11956213
   KEGG R03433
   Note: Reaction included due to orthology with S. cerevisiae gene, added by getModelFromHomology

8. inositol-1,3,4,5-triphosphate 6-kinase, nucleus, EC 2.7.1.151
   1D-myo-inositol 1,3,4,5-tetrakisphosphate + ATP + H+ -> ADP + myo-inositol 1,3,4,5,6-pentakisphosphate  (nucleus)
   Genes: YALI0B11286g
   Evidence: PMID 11956213
   Note: Reaction included due to orthology with S. cerevisiae gene, added by getModelFromHomology

9. serine palmitotransferase, EC 2.3.1.50
   L-serine + palmitoyl-CoA -> 3-ketosphinganine + CO2 + CoA  (endoplasmic reticulum)
   Genes: YALI0F15345g and YALI0C03179g
   Evidence: PMID 10713067, 18296751, 2066332, 8058731
   KEGG R01281
   Note: Reaction included due to orthology and bidirectional BLAST with S. cerevisiae gene, added by getModelFromHomology, manual curated grRules

10. L-aspartate transport
   H+ [vacuole] + L-asparagine [vacuole] -> H+ [cytoplasm] + L-asparagine [cytoplasm]
   Genes: YALI0E10637g
   Evidence: PMID 11274162
   Note: Reaction included due to orthology and bidirectional BLAST with S. cerevisiae gene, added by getModelFromHomology

11. L-glutamine transport
   H+ [vacuole] + L-glutamine [vacuole] -> H+ [cytoplasm] + L-glutamine [cytoplasm]
   Genes: YALI0E10637g
   Evidence: PMID 11274162
   Note: Reaction included due to orthology and bidirectional BLAST with S. cerevisiae gene, added by getModelFromHomology

12. L-isoleucine transport
   H+ [vacuole] + L-isoleucine [vacuole] -> H+ [cytoplasm] + L-isoleucine [cytoplasm]
   Genes: YALI0E10637g
   Evidence: PMID 11274162
   Note: Reaction included due to orthology and bidirectional BLAST with S. cerevisiae gene, added by getModelFromHomology

13. L-leucine transport, vacuoluar
   H+ [vacuole] + L-leucine [vacuole] -> H+ [cytoplasm] + L-leucine [cytoplasm]
   Genes: YALI0E10637g
   Evidence: PMID 11274162
   Note: Reaction included due to orthology and bidirectional BLAST with S. cerevisiae gene, added by getModelFromHomology

14. L-tyrosine transport
   H+ [vacuole] + L-tyrosine [vacuole] -> H+ [cytoplasm] + L-tyrosine [cytoplasm]
   Genes: YALI0E10637g
   Evidence: PMID 11274162
   Note: Reaction included due to orthology and bidirectional BLAST with S. cerevisiae gene, added by getModelFromHomology

15. PI 3-P phosphatase, EC 3.1.3.-, 3.1.3.36, 3.1.3.64
   H2O + 1-phosphatidyl-1D-myo-inositol 3-phosphate -> phosphate + 1-phosphatidyl-1D-myo-inositol  (cytoplasm)
   Genes: YALI0D06413g
   Evidence: PMID 22345606
   Note: Reaction included due to bidirectional BLAST with S. cerevisiae gene, collapsed lipid metabolism